I48 (AGStecher/OMM12-Resource): ceramide and sphingolipid recycling and degradation (yeast)
Organism: Bacteroides caecimuris
33 reactions and 3 genes.

1. Butanoate:CoA ligase (AMP-forming) (rxn00873_c0), EC 6.2.1.2, 6.2.1.3
   ATP + CoA + Butyrate => H+ + AMP + PPi + Butyryl-CoA  (cytosol)
   Genes: QQR16101_1 or QQR16574_1 or QQR19030_1
   KEGG R01176; MetaNetX MNXR106852

2. Palmitate:CoA ligase (AMP-forming) (rxn00947_c0), EC 6.2.1.2, 6.2.1.3
   ATP + CoA + Palmitate => H+ + AMP + PPi + Palmitoyl-CoA  (cytosol)
   Genes: QQR16101_1 or QQR16574_1 or QQR19030_1
   KEGG R01280; MetaNetX MNXR99153

3. FACOAL140(ISO) (rxn05247_c0), EC 6.2.1.2, 6.2.1.3
   ATP + CoA + fa1 => AMP + PPi + fa1coa  (cytosol)
   Genes: QQR16101_1 or QQR16574_1 or QQR19030_1

4. FACOAL150(anteiso) (rxn05248_c0), EC 6.2.1.2, 6.2.1.3
   ATP + CoA + fa4 => AMP + PPi + fa4coa  (cytosol)
   Genes: QQR16101_1 or QQR16574_1 or QQR19030_1

5. FACOAL150(ISO) (rxn05249_c0), EC 6.2.1.2, 6.2.1.3
   ATP + CoA + fa3 => AMP + PPi + fa3coa  (cytosol)
   Genes: QQR16101_1 or QQR16574_1 or QQR19030_1

6. FACOAL160(ISO) (rxn05250_c0), EC 6.2.1.2, 6.2.1.3
   ATP + CoA + fa6 => AMP + PPi + fa6coa  (cytosol)
   Genes: QQR16101_1 or QQR16574_1 or QQR19030_1

7. FACOAL170(anteiso) (rxn05251_c0), EC 6.2.1.2, 6.2.1.3
   ATP + CoA + fa12 => AMP + PPi + fa12coa  (cytosol)
   Genes: QQR16101_1 or QQR16574_1 or QQR19030_1

8. FACOAL170(ISO) (rxn05252_c0), EC 6.2.1.2, 6.2.1.3
   ATP + CoA + fa11 => AMP + PPi + fa11coa  (cytosol)
   Genes: QQR16101_1 or QQR16574_1 or QQR19030_1

9. acyl-coenzyme A ligase (rxn05736_c0), EC 6.2.1.2, 6.2.1.3
   ATP + CoA + Myristic acid => H+ + AMP + PPi + Myristoyl-CoA  (cytosol)
   Genes: QQR16101_1 or QQR16574_1 or QQR19030_1

10. fatty-acid-CoA ligase (decanoate transport via vectoral Co-A coupling) (rxn08448_c0), EC 6.2.1.2, 6.2.1.3
   ATP [cytosol] + CoA [cytosol] + H+ [extracellular space] + Decanoate [extracellular space] => 2 H+ [cytosol] + AMP [cytosol] + PPi [cytosol] + Decanoyl-CoA [cytosol]
   Genes: QQR16101_1 or QQR16574_1 or QQR19030_1

11. fatty-acid-CoA ligase (dodecanoate transport via vectoral Co-A coupling) (rxn08449_c0), EC 6.2.1.2, 6.2.1.3
   ATP [cytosol] + CoA [cytosol] + H+ [extracellular space] + ddca [extracellular space] => 2 H+ [cytosol] + AMP [cytosol] + PPi [cytosol] + Lauroyl-CoA [cytosol]
   Genes: QQR16101_1 or QQR16574_1 or QQR19030_1

12. fatty-acid-CoA ligase (tetradecanoate transport via vectoral Co-A coupling) (rxn08450_c0), EC 6.2.1.2, 6.2.1.3
   ATP [cytosol] + CoA [cytosol] + H+ [extracellular space] + Myristic acid [extracellular space] => 2 H+ [cytosol] + AMP [cytosol] + PPi [cytosol] + Myristoyl-CoA [cytosol]
   Genes: QQR16101_1 or QQR16574_1 or QQR19030_1

13. fatty-acid-CoA ligase (tetradecenoate transport via vectoral Co-A coupling) (rxn08451_c0), EC 6.2.1.2, 6.2.1.3
   ATP [cytosol] + CoA [cytosol] + H+ [extracellular space] + tetradecenoate [extracellular space] => H+ [cytosol] + AMP [cytosol] + PPi [cytosol] + Tetradecenoyl-CoA [cytosol]
   Genes: QQR16101_1 or QQR16574_1 or QQR19030_1

14. fatty-acid-CoA ligase (hexadecanoate transport via vectoral Co-A coupling) (rxn08452_c0), EC 6.2.1.2, 6.2.1.3
   ATP [cytosol] + CoA [cytosol] + H+ [extracellular space] + Palmitate [extracellular space] => 2 H+ [cytosol] + AMP [cytosol] + PPi [cytosol] + Palmitoyl-CoA [cytosol]
   Genes: QQR16101_1 or QQR16574_1 or QQR19030_1

15. fatty-acid-CoA ligase (hexadecenoate transport via vectoral Co-A coupling) (rxn08453_c0), EC 6.2.1.2, 6.2.1.3
   ATP [cytosol] + CoA [cytosol] + H+ [extracellular space] + hexadecenoate [extracellular space] => H+ [cytosol] + AMP [cytosol] + PPi [cytosol] + Hexadecenoyl-CoA [cytosol]
   Genes: QQR16101_1 or QQR16574_1 or QQR19030_1

16. fatty-acid-CoA ligase (octadecanoate transport via vectoral Co-A coupling) (rxn08454_c0), EC 6.2.1.2, 6.2.1.3
   ATP [cytosol] + CoA [cytosol] + H+ [extracellular space] + ocdca [extracellular space] => 2 H+ [cytosol] + AMP [cytosol] + PPi [cytosol] + strcoa [cytosol]
   Genes: QQR16101_1 or QQR16574_1 or QQR19030_1

17. fatty-acid-CoA ligase (octadecenoate transport via vectoral Co-A coupling) (rxn08455_c0), EC 6.2.1.2, 6.2.1.3
   ATP [cytosol] + CoA [cytosol] + H+ [extracellular space] + octadecenoate [extracellular space] => H+ [cytosol] + AMP [cytosol] + PPi [cytosol] + Octadecenoyl-CoA [cytosol]
   Genes: QQR16101_1 or QQR16574_1 or QQR19030_1

18. fatty-acid-CoA ligase (hexanoate transport via vectoral Co-A coupling) (rxn08456_c0), EC 6.2.1.2, 6.2.1.3
   ATP [cytosol] + CoA [cytosol] + H+ [extracellular space] + Hexanoate [extracellular space] => 2 H+ [cytosol] + AMP [cytosol] + PPi [cytosol] + Hexanoyl-CoA [cytosol]
   Genes: QQR16101_1 or QQR16574_1 or QQR19030_1

19. fatty-acid-CoA ligase (octanoate transport via vectoral Co-A coupling) (rxn08457_c0), EC 6.2.1.2, 6.2.1.3
   ATP [cytosol] + CoA [cytosol] + H+ [extracellular space] + octanoate [extracellular space] => 2 H+ [cytosol] + AMP [cytosol] + PPi [cytosol] + Octanoyl-CoA [cytosol]
   Genes: QQR16101_1 or QQR16574_1 or QQR19030_1

20. octanoyl-CoA ligase (rxn09444_c0), EC 6.2.1.2, 6.2.1.3
   ATP + CoA + octanoate => H+ + AMP + PPi + Octanoyl-CoA  (cytosol)
   Genes: QQR16101_1 or QQR16574_1 or QQR19030_1
   MetaNetX MNXR99205

21. fatty-acid--CoA ligase (octadecynoate) (rxn09447_c0), EC 6.2.1.2, 6.2.1.3
   ATP + CoA + octadecynoate => AMP + PPi + Octadecynoyl-CoA  (cytosol)
   Genes: QQR16101_1 or QQR16574_1 or QQR19030_1

22. acyl-coenzyme A ligase (rxn09449_c0), EC 6.2.1.2, 6.2.1.3
   ATP + CoA + ocdca => H+ + AMP + PPi + strcoa  (cytosol)
   Genes: QQR16101_1 or QQR16574_1 or QQR19030_1
   MetaNetX MNXR99164

23. acyl-coenzyme A ligase (rxn09452_c0), EC 6.2.1.2, 6.2.1.3
   ATP + CoA + ddca => H+ + AMP + PPi + Lauroyl-CoA  (cytosol)
   Genes: QQR16101_1 or QQR16574_1 or QQR19030_1
   MetaNetX MNXR120051

24. fatty-acid--CoA ligase (decanoate), peroxisomal (rxn09453_c0), EC 6.2.1.2, 6.2.1.3
   ATP + CoA + Decanoate => H+ + AMP + PPi + Decanoyl-CoA  (cytosol)
   Genes: QQR16101_1 or QQR16574_1 or QQR19030_1
   MetaNetX MNXR118203

25. fatty-acid--CoA ligase (Iso-C16:1) (rxn10019_c0), EC 6.2.1.2, 6.2.1.3
   ATP + CoA + Fatty acid (Iso-C16:1) <=> H+ + AMP + PPi + Iso-C16:1 CoA  (cytosol)
   Genes: QQR16101_1 or QQR16574_1 or QQR19030_1

26. fatty-acid--CoA ligase (anteiso-C17:1) (rxn10020_c0), EC 6.2.1.2, 6.2.1.3
   ATP + CoA + Fatty acid (Anteiso-C17:1) <=> H+ + AMP + PPi + Anteiso-C17:1 CoA  (cytosol)
   Genes: QQR16101_1 or QQR16574_1 or QQR19030_1

27. fatty-acid--CoA ligase (Iso-C17:1) (rxn10021_c0), EC 6.2.1.2, 6.2.1.3
   ATP + CoA + Fatty acid (Iso-C17:1) <=> H+ + AMP + PPi + Iso-C17:1 CoA  (cytosol)
   Genes: QQR16101_1 or QQR16574_1 or QQR19030_1

28. fatty-acid--CoA ligase (Iso-C14:0) (rxn10404_c0), EC 6.2.1.2, 6.2.1.3
   ATP + CoA + fa1 => AMP + PPi + Iso-C14:0 CoA  (cytosol)
   Genes: QQR16101_1 or QQR16574_1 or QQR19030_1

29. fatty-acid--CoA ligase (anteiso-C15:0) (rxn10405_c0), EC 6.2.1.2, 6.2.1.3
   ATP + CoA + fa4 => AMP + PPi + Anteiso-C15:0 CoA  (cytosol)
   Genes: QQR16101_1 or QQR16574_1 or QQR19030_1

30. fatty-acid--CoA ligase (Iso-C15:0) (rxn10406_c0), EC 6.2.1.2, 6.2.1.3
   ATP + CoA + fa3 => AMP + PPi + Iso-C15:0 CoA  (cytosol)
   Genes: QQR16101_1 or QQR16574_1 or QQR19030_1

31. fatty-acid--CoA ligase (Iso-C16:0) (rxn10407_c0), EC 6.2.1.2, 6.2.1.3
   ATP + CoA + fa6 => AMP + PPi + Iso-C16:0 CoA  (cytosol)
   Genes: QQR16101_1 or QQR16574_1 or QQR19030_1

32. fatty-acid--CoA ligase (Iso-C17:0) (rxn10409_c0), EC 6.2.1.2, 6.2.1.3
   ATP + CoA + fa11 => AMP + PPi + Iso-C17:0 CoA  (cytosol)
   Genes: QQR16101_1 or QQR16574_1 or QQR19030_1

33. acyl coa transferase (c18:1(c9)) (rxn12282_c0), EC 6.2.1.2, 6.2.1.3
   ATP + CoA + Oleate => H+ + AMP + PPi + cis-octadec-9-enoyl-coa  (cytosol)
   Genes: QQR16101_1 or QQR16574_1 or QQR19030_1
   MetaNetX MNXR122919

Genes: QQR16101_1, QQR16574_1, QQR19030_1